Synthesis and degradation of ketone bodies in Helicobacter pylori (strain 51)
Subsystem of Path2Models BMID000000142486, a genome-scale metabolic model of Helicobacter pylori (strain 51). It holds 2 reactions and 3 genes.
The model assigns no subsystems; reactions are grouped by the KEGG pathway of their KEGG reaction, so a group may be only a fragment of its pathway. Arrows are two-way because the pipeline did not curate directions.

1. succinyl-CoA:acetoacetate CoA-transferase, EC 2.8.3.5
   acetoacetate + succinyl-CoA(5-) <-> acetoacetyl-CoA(4-) + succinate(2-)  (intracellular)
   Genes: KHP_0630 or KHP_0631

2. Acetyl-CoA:acetyl-CoA C-acetyltransferase, EC 2.3.1.16, 2.3.1.9
   CoA + acetoacetyl-CoA(4-) <-> 2 acetyl-CoA(4-)  (intracellular)
   Genes: KHP_0632